One subsystem of 727.532 (emmamglass/ProbioticsAndWomensHealth), a genome-scale metabolic model of Haemophilus influenzae: 9 reactions and 20 genes.
The model file names no subsystems; reactions are grouped by the subsystem or pathway that their identifiers have in BiGG, VMH, KEGG or MetaCyc, so a group may be only a fragment of its pathway.
Gene identifiers with a prefix, such as gbm:Gbem_1629, appear to be sequence matches in KEGG and can belong to other species.

1. ATP:selenate adenylyltransferase, EC 2.7.7.4
   Selenate + ATP <-> Adenylylselenate + PPi  (cytosol)
   Genes: gbm:Gbem_1629 or cry:B7495_10305 or ksc:CD178_02331 or vta:A2771 or swp:swp_4057 or nio:NITINOP_1277

2. O-phosphorylhomoserine phosphate-lyase (adding selenocysteine), EC 2.5.1.48
   Selenocysteine + O-Phosphorylhomoserine <-> Selenocystathionine + Phosphate  (cytosol)
   Genes: hia:H733_0649

3. Selenocystathionine L-homocysteine-lyase (deaminating), EC 4.4.1.8
   H2O + Selenocystathionine <-> NH3 + Pyruvate + Selenohomocysteine  (cytosol)
   Genes: hit:NTHI1275 or hit:NTHI0211

4. 5-methyltetrahydropteroyltri-L-glutamate:L-selenohomocysteine Se-methyltransferase, EC 2.1.1.13, 2.1.1.14
   5-Methyltetrahydropteroyltri-L-glutamate + Selenohomocysteine <-> Tetrahydropteroyltri-L-glutamate + Selenomethionine  (cytosol)
   Genes: daa:AKL17_2636 or hay:C3V42_03040 or hpr:PARA_09720 or hiw:NTHI477_00037

5. Selenomethionine methanethiol-lyase (deaminating), EC 4.4.1.1, 4.4.1.11
   Selenomethionine + H2O <-> Methaneselenol + NH3 + 2-Oxobutyrate  (cytosol)
   Genes: cbi:CLJ_B0032

6. methaneselenol:NADP+ oxidoreductase, EC 1.8.1.9
   Methylselenic acid + 2 NADPH + 3 H+ <-> 2 H2O + 2 NADP + Methaneselenol  (cytosol)
   Genes: halr:EFA46_010485 or nge:Natgr_3698 or hiw:NTHI477_00579 or goq:ACH46_10195

7. Hydrogen selenide:NADP+ oxidoreductase, EC 1.8.1.-, 1.8.1.9
   Selenite + 3 NADPH + 4 H+ <-> Selenide + 3 H2O + 3 NADP  (cytosol)
   Genes: halr:EFA46_010485 or nge:Natgr_3698 or hiw:NTHI477_00579 or goq:ACH46_10195

8. Selenide,Water Dikinase, EC 2.7.9.3
   H2O + ATP + Selenide <-> Phosphate + AMP + H+ + Selenophosphate  (cytosol)
   Genes: hie:R2846_0438

9. Selenocysteine synthase, EC 2.9.1.1
   Selenophosphate + L-Seryl-tRNA(Sec) <-> L-Selenocysteinyl-tRNA(Sec) + Phosphate + 2 H+  (cytosol)
   Genes: hiw:NTHI477_01804

Subsystem: Selenocompound metabolism